NT5026 (franciscozorrilla/melanie_screen_GEMs): Glyoxylate and dicarboxylate metabolism
Organism: an organism or community that the file does not name
3 reactions and 3 genes.
The model file names no subsystems; reactions are grouped by the subsystem or pathway that their identifiers have in BiGG, VMH, KEGG or MetaCyc, so a group may be only a fragment of its pathway.

1. Glycolate oxidase, EC 1.1.3.15
   Glycolate + O2 → Glyoxylate + Hydrogen peroxide  (cytosol)
   Genes: NZ_CP022464_2_1543

2. Glyoxylate oxidase
   Glyoxylate + H2O + NAD+ → 2 H+ + NADH + Oxalate  (cytosol)
   Genes: NZ_CP022464_2_544

3. Serine-glyoxilate aminotransferase, EC 2.6.1.45
   Glyoxylate + L-Serine ⇌ Glycine + Hydroxypyruvate  (cytosol)
   Genes: NZ_CP022464_2_587

Genes: NZ_CP022464_2_544, NZ_CP022464_2_1543, NZ_CP022464_2_587